A KEGG organism pathway
Organism: Alteromonas macleodii Black Sea 11 (Prokaryotes > Bacteria > other Gammaproteobacteria > Alteromonas)
Projected from a reference pathway through KEGG orthologs, so not all of it need apply to this organism.

Genes
* AMBLS11_05695: Endonuclease III/Nth [K10773; EC 3.2.2.-, 4.2.99.18]
* AMBLS11_14320: uracil-DNA glycosylase [K03648; EC 3.2.2.27]
* AMBLS11_01095: adenine DNA glycosylase [K03575; EC 3.2.2.31]
* AMBLS11_00265: formamidopyrimidine/5-formyluracil/5-hydroxymethyluracil DNA glycosylase [K10563; EC 3.2.2.23, 4.2.99.18]
* AMBLS11_13635: endonuclease VIII [K05522; EC 3.2.2.-, 4.2.99.18]
* AMBLS11_17810: ada regulatory protein [K13529; EC 3.2.2.21]
* AMBLS11_00040: 3-methyl-adenine DNA glycosylase I [K01246; EC 3.2.2.20]
* AMBLS11_07570: exodeoxyribonuclease III [K01142; EC 3.1.11.2]
* AMBLS11_00070: DNA polymerase I [K02335; EC 2.7.7.7]
* AMBLS11_03390: single-stranded-DNA-specific exonuclease RecJ [K07462; EC 3.1.-.-]
* AMBLS11_08795: NAD-dependent DNA ligase [K01972; EC 6.5.1.2]

This pathway is Base excision repair - Alteromonas macleodii Black Sea 11.
KEGG pathway amk03410
Class: Genetic Information Processing > Replication and repair

Base excision repair (BER) is the predominant DNA damage repair pathway for the processing of small base lesions, derived from oxidation and alkylation damages. BER is normally defined as DNA repair initiated by lesion-specific DNA glycosylases and completed by either of the two sub-pathways: short-patch BER where only one nucleotide is replaced and long-patch BER where 2-13 nucleotides are replaced. Each sub-pathway of BER relies on the formation of protein complexes that assemble at the site of the DNA lesion and facilitate repair in a coordinated fashion. This process of complex formation appears to provide an increase in specificity and efficiency to the BER pathway, thereby facilitating the maintenance of genome integrity by preventing the accumulation of highly toxic repair intermediates.
